One subsystem of Path2Models BMID000000140892, a genome-scale metabolic model of Streptococcus pneumoniae (strain 70585): 6 reactions and 15 genes.
The model assigns no subsystems; reactions are grouped by the KEGG pathway of their KEGG reaction, so a group may be only a fragment of its pathway. Arrows are two-way because the pipeline did not curate directions.

- D-xylulose 5-phosphate(2-) <=> L-ribulose 5-phosphate(2-) in the intracellular. L-ribulose-5-phosphate 4-epimerase (EC 5.1.3.4), encoded by SP70585_2119 or MetaCyc_GH4U_2076_MONOMER.
- L-xylulose 5-phosphate(2-) <=> L-ribulose 5-phosphate(2-) in the intracellular. L-ribulose-5-phosphate 3-epimerase (EC 5.-.-.-, 5.1.3.1, 5.1.3.22), encoded by SP70585_2120 or MetaCyc_GH4U_2077_MONOMER.
- H2O + UDP-D-glucose(2-) + 2 NAD(+) <=> 3 H(+) + 2 NADH(2-) + UDP-alpha-D-glucuronate(3-) in the intracellular. UDP-glucose:NAD+ 6-oxidoreductase (EC 1.1.1.22), encoded by SP70585_0425 or MetaCyc_GH4U_420_MONOMER.
- ascorbate + Protein N(pi)-phospho-L-histidine <=> Protein histidine + L-ascorbate-6-phosphate in the intracellular. R07671 (EC 2.7.1.69), encoded by SP70585_2122 or SP70585_2123 or SP70585_2124 or SP70585_2255 or SP70585_2256.
- H2O + L-ascorbate-6-phosphate <=> H(+) + 3-dehydro-L-gulonate 6-phosphate in the intracellular. R07677 (EC 3.1.1.-), encoded by SP70585_2117 or MetaCyc_GH4U_2074_MONOMER.
- H(+) + 3-dehydro-L-gulonate 6-phosphate <=> L-xylulose 5-phosphate(2-) + CO(2) in the intracellular. 3-dehydro-L-gulonate-6-phosphate carboxy-lyase (EC 4.1.1.85), encoded by SP70585_2121 or MetaCyc_GH4U_2078_MONOMER.

Subsystem: Ascorbate and aldarate metabolism